output_orthofinder_from_HS (PaulineGHG/aucomana): flavin biosynthesis III (fungi)
Organism: an organism or community that the file does not name
7 reactions and 6 genes.

1. 3,4-dihydroxy-2-butanone 4-phosphate synthase (DIOHBUTANONEPSYN-RXN)
   D-ribulose 5-phosphate -> H+ + formate + 1-deoxy-L-glycero-tetrulose 4-phosphate  (cytosol)
   Genes: EC042_3339

2. 6,7-dimethyl-8-ribityllumazine synthase (LUMAZINESYN-RXN)
   5-amino-6-(D-ribitylamino)uracil + 1-deoxy-L-glycero-tetrulose 4-phosphate -> H+ + 6,7-dimethyl-8-(1-D-ribityl)lumazine + phosphate + 2 H2O  (cytosol)
   Genes: EC042_0450

3. riboflavin synthase, alpha subunit (RIBOFLAVIN-SYN-RXN)
   H+ + 2 6,7-dimethyl-8-(1-D-ribityl)lumazine -> 5-amino-6-(D-ribitylamino)uracil + riboflavin  (cytosol)
   Genes: EC042_1831

4. riboflavin biosynthesis protein RibF (RIBOFLAVINKIN-RXN)
   riboflavin + ATP -> FMN + ADP + H+  (cytosol)
   Genes: EC042_0027

5. riboflavin biosynthesis protein RibF (FADSYN-RXN)
   FMN + H+ + ATP <-> FAD + diphosphate  (cytosol)
   Genes: EC042_0027

6. GTP cyclohydrolase II (GTP-CYCLOHYDRO-II-RXN)
   3 H2O + GTP -> 2 H+ + diphosphate + 2,5-diamino-6-(5-phospho-D-ribosylamino)pyrimidin-4(3H)-one + formate  (cytosol)
   Genes: EC042_1402

7. 2,5-diamino-6-(5-phosphoribitylamino)pyrimidin-4(3H)-one deaminase (RXN-10058)
   H+ + 2,5-diamino-6-(5-phospho-D-ribitylamino)pyrimidin-4(3H)-one + H2O -> 5-amino-6-(5-phospho-D-ribitylamino)uracil + ammonium  (cytosol)
   Genes: EC042_0449

Genes: EC042_3339, EC042_0027, EC042_1402, EC042_0450, EC042_1831, EC042_0449